A KEGG organism pathway
Organism: Vibrio sp. STUT-A11 (Prokaryotes > Bacteria > other Gammaproteobacteria > Vibrio)
Projected from a reference pathway through KEGG orthologs, so not all of it need apply to this organism.
Only part of this genome's gene assignments is listed here.

Reaction sequence 1 (genes listed for only part of it):
1. 2-Oxoglutarate + Enzyme N6-(lipoyl)lysine => [Dihydrolipoyllysine-residue succinyltransferase] S-succinyldihydrolipoyllysine. 2-Oxoglutarate + Thiamin diphosphate <=> 3-Carboxy-1-hydroxypropyl-ThPP + CO2 (R00621, EC 1.2.4.2). Catalysed by 2-oxoglutarate dehydrogenase E1 component: sucA (VspSTUT11_21720). Then: 3-Carboxy-1-hydroxypropyl-ThPP + Enzyme N6-(lipoyl)lysine <=> [Dihydrolipoyllysine-residue succinyltransferase] S-succinyldihydrolipoyllysine + Thiamin diphosphate (R03316, EC 1.2.4.2). Catalysed by 2-oxoglutarate dehydrogenase E1 component: sucA. Alternatively: 2-Oxoglutarate + Enzyme N6-(lipoyl)lysine <=> [Dihydrolipoyllysine-residue succinyltransferase] S-succinyldihydrolipoyllysine + CO2 (R01700, EC 1.2.4.2). Catalysed by 2-oxoglutarate dehydrogenase E1 component: sucA.
2. [Dihydrolipoyllysine-residue succinyltransferase] S-succinyldihydrolipoyllysine <=> Succinyl-CoA + Enzyme N6-(dihydrolipoyl)lysine. Reaction R02570.
3. Enzyme N6-(dihydrolipoyl)lysine <=> Enzyme N6-(lipoyl)lysine. Enzyme N6-(dihydrolipoyl)lysine + NAD+ <=> Enzyme N6-(lipoyl)lysine + NADH + H+ (R07618, EC 1.8.1.4). Catalysed by dihydrolipoyl dehydrogenase: lpd (VspSTUT11_04770).
4. Succinyl-CoA <=> Succinate. ATP + Succinate + CoA <=> ADP + Orthophosphate + Succinyl-CoA (R00405, EC 6.2.1.5). Catalysed by succinyl-CoA synthetase beta subunit: sucC (VspSTUT11_21700).
5. Succinate <=> Fumarate. Quinone + Succinate <=> Hydroquinone + Fumarate (R02164, EC 1.3.5.1). Catalysed by succinate dehydrogenase cytochrome b subunit: sdhC (VspSTUT11_21760); succinate dehydrogenase membrane anchor subunit: VspSTUT11_21750; succinate dehydrogenase subunit C: frdC (VspSTUT11_01730); succinate dehydrogenase subunit D: frdD (VspSTUT11_01720).
6. Fumarate <=> (S)-Malate. (S)-Malate <=> Fumarate + H2O (R01082, EC 4.2.1.2). Catalysed by fumarate hydratase, class II: fumC (VspSTUT11_01480).
7. (S)-Malate => Oxaloacetate. (S)-Malate + NAD+ <=> Oxaloacetate + NADH + H+ (R00342, EC 1.1.1.37). Catalysed by malate dehydrogenase: mdh (VspSTUT11_26420). Alternatively: (S)-Malate + Quinone <=> Oxaloacetate + Hydroquinone (R00361, EC 1.1.5.4). Catalysed by malate dehydrogenase (quinone): mqo (VspSTUT11_14550).

Further reactions:
- Pyruvate + Thiamin diphosphate => 2-(alpha-Hydroxyethyl)thiamine diphosphate. Pyruvate + Thiamin diphosphate <=> 2-(alpha-Hydroxyethyl)thiamine diphosphate + CO2 (R00014, EC 1.2.4.1). Catalysed by pyruvate dehydrogenase E1 component: VspSTUT11_04750.
- 2-(alpha-Hydroxyethyl)thiamine diphosphate + Enzyme N6-(lipoyl)lysine <=> [Dihydrolipoyllysine-residue acetyltransferase] S-acetyldihydrolipoyllysine + Thiamin diphosphate (R03270, EC 1.2.4.1). Catalysed by pyruvate dehydrogenase E1 component: VspSTUT11_04750.
- Oxaloacetate => Phosphoenolpyruvate. ATP + Oxaloacetate <=> ADP + Phosphoenolpyruvate + CO2 (R00341, EC 4.1.1.49). Catalysed by phosphoenolpyruvate carboxykinase (ATP): pckA (VspSTUT11_28410).

This pathway is Citrate cycle (TCA cycle) - Vibrio sp. STUT-A11.
KEGG pathway vib00020
Class: Metabolism > Carbohydrate metabolism

Modules complete in this genome:
- Citrate cycle, second carbon oxidation, 2-oxoglutarate => oxaloacetate (M00011)
- Gluconeogenesis, oxaloacetate => fructose-6P (M00003)
- Methylcitrate cycle (M00982)
